C_aerofaciens (behzadk/ParaGEM): Alanine and Aspartate Metabolism
Organism: an organism or community that the file does not name
6 reactions and 10 genes.
The model file names no subsystems; reactions are grouped by the subsystem or pathway that their identifiers have in BiGG, VMH, KEGG or MetaCyc, so a group may be only a fragment of its pathway.

1. Alanine racemase, EC 5.1.1.1
   L-Alanine <-> D-Alanine  (cytosol)
   Genes: EBA38848_1

2. L-alanine transaminase, EC 2.6.1.2
   2-Oxoglutarate + L-Alanine <-> L-Glutamate + Pyruvate  (cytosol)
   Genes: EBA39910_1 or EBA40047_1 or EBA40741_1

3. Aspartate transaminase, EC 2.6.1.1
   2-Oxoglutarate + L-Aspartate <-> L-Glutamate + Oxaloacetate  (cytosol)
   Genes: EBA39069_1 or EBA39267_1 or EBA40047_1 or EBA40683_1 or EBA40741_1

4. L-asparaginase, EC 3.5.1.38
   L-Asparagine + H2O -> L-Aspartate + Ammonium  (cytosol)
   Genes: EBA40199_1

5. Asparagine synthase (glutamine-hydrolysing), EC 6.3.5.4
   L-Aspartate + ATP + L-Glutamine + H2O -> AMP + L-Asparagine + L-Glutamate + H+ + Diphosphate  (cytosol)
   Genes: EBA39857_1

6. L-aspartate oxidase, EC 1.4.3.2
   L-Aspartate + H2O + O2 -> Hydrogen peroxide + Ammonium + Oxaloacetate  (cytosol)
   Genes: EBA39696_1